A KEGG organism pathway
Organism: Bordetella genomosp. 13 (Prokaryotes > Bacteria > Betaproteobacteria > Bordetella)
The steps and any description are KEGG's general ones. This genome's genes are matched to them by orthology.
Only part of this genome's gene assignments is listed here.

## Reaction sequence 1
1. Pyruvate => (S)-2-Acetolactate. (S)-2-Acetolactate + CO2 <=> 2 Pyruvate (R00226, EC 2.2.1.6). Catalysed by acetolactate synthase I/II/III large subunit: CAL15_00300, CAL15_03445, CAL15_12620, CAL15_13555, CAL15_13570, CAL15_17545, CAL15_18050, CAL15_21360; acetolactate synthase I/III small subunit: CAL15_17540.
2. (S)-2-Acetolactate <=> 3-Hydroxy-3-methyl-2-oxobutanoic acid (R05071, EC 1.1.1.86). Catalysed by ketol-acid reductoisomerase: CAL15_17535.
3. 3-Hydroxy-3-methyl-2-oxobutanoic acid => (R)-2,3-Dihydroxy-3-methylbutanoate. (R)-2,3-Dihydroxy-3-methylbutanoate + NADP+ <=> 3-Hydroxy-3-methyl-2-oxobutanoic acid + NADPH + H+ (R04440, EC 1.1.1.86). Catalysed by ketol-acid reductoisomerase: CAL15_17535.
* Alternative to steps 2-3: (S)-2-Acetolactate => (R)-2,3-Dihydroxy-3-methylbutanoate. (R)-2,3-Dihydroxy-3-methylbutanoate + NADP+ <=> (S)-2-Acetolactate + NADPH + H+ (R04439, EC 1.1.1.86). Catalysed by ketol-acid reductoisomerase: CAL15_17535.
4. (R)-2,3-Dihydroxy-3-methylbutanoate => 3-Methyl-2-oxobutanoic acid. (R)-2,3-Dihydroxy-3-methylbutanoate <=> 3-Methyl-2-oxobutanoic acid + H2O (R04441, EC 4.2.1.9). Catalysed by dihydroxy-acid dehydratase: CAL15_03005, CAL15_20085, CAL15_21860.
5. 3-Methyl-2-oxobutanoic acid <=> L-Valine. L-Valine + 2-Oxoglutarate <=> 3-Methyl-2-oxobutanoic acid + L-Glutamate (R01214, EC 2.6.1.42). Catalysed by branched-chain amino acid aminotransferase: CAL15_22105.
6. New starting compound: 2-Oxobutanoate => (S)-2-Aceto-2-hydroxybutanoate. Pyruvate + 2-Oxobutanoate <=> (S)-2-Aceto-2-hydroxybutanoate + CO2 (R08648, EC 2.2.1.6). Catalysed by acetolactate synthase I/II/III large subunit: CAL15_00300, CAL15_03445, CAL15_12620, CAL15_13555, CAL15_13570, CAL15_17545, CAL15_18050, CAL15_21360; acetolactate synthase I/III small subunit: CAL15_17540.
7. (S)-2-Aceto-2-hydroxybutanoate <=> (R)-3-Hydroxy-3-methyl-2-oxopentanoate (R05069, EC 1.1.1.86). Catalysed by ketol-acid reductoisomerase: CAL15_17535.
8. (R)-3-Hydroxy-3-methyl-2-oxopentanoate => (R)-2,3-Dihydroxy-3-methylpentanoate. (R)-2,3-Dihydroxy-3-methylpentanoate + NADP+ <=> (R)-3-Hydroxy-3-methyl-2-oxopentanoate + NADPH + H+ (R05068, EC 1.1.1.86). Catalysed by ketol-acid reductoisomerase: CAL15_17535.
9. (R)-2,3-Dihydroxy-3-methylpentanoate => (S)-3-Methyl-2-oxopentanoic acid. (R)-2,3-Dihydroxy-3-methylpentanoate <=> (S)-3-Methyl-2-oxopentanoic acid + H2O (R05070, EC 4.2.1.9). Catalysed by dihydroxy-acid dehydratase: CAL15_03005, CAL15_20085, CAL15_21860.
10. (S)-3-Methyl-2-oxopentanoic acid <=> L-Isoleucine. L-Isoleucine + 2-Oxoglutarate <=> (S)-3-Methyl-2-oxopentanoic acid + L-Glutamate (R02199, EC 2.6.1.42). Catalysed by branched-chain amino acid aminotransferase: CAL15_22105.

## Reaction sequence 2 (genes listed for only part of it)
1. L-Aspartate => 4-Phospho-L-aspartate. ATP + L-Aspartate <=> ADP + 4-Phospho-L-aspartate (R00480, EC 2.7.2.4). Catalysed by aspartate kinase: CAL15_11765.
2. 4-Phospho-L-aspartate => L-Aspartate 4-semialdehyde. L-Aspartate 4-semialdehyde + Orthophosphate + NADP+ <=> 4-Phospho-L-aspartate + NADPH + H+ (R02291, EC 1.2.1.11). Catalysed by aspartate-semialdehyde dehydrogenase: CAL15_09745.
3. L-Aspartate 4-semialdehyde => (2S,4S)-4-Hydroxy-2,3,4,5-tetrahydrodipicolinate. L-Aspartate 4-semialdehyde + Pyruvate <=> (2S,4S)-4-Hydroxy-2,3,4,5-tetrahydrodipicolinate + H2O (R10147, EC 4.3.3.7). Catalysed by 4-hydroxy-tetrahydrodipicolinate synthase: CAL15_00230, CAL15_04070, CAL15_07300, CAL15_11930, CAL15_16415, CAL15_17865, CAL15_19765, CAL15_23120.
4. (2S,4S)-4-Hydroxy-2,3,4,5-tetrahydrodipicolinate => 2,3,4,5-Tetrahydrodipicolinate. 2,3,4,5-Tetrahydrodipicolinate + NAD+ + H2O <=> (2S,4S)-4-Hydroxy-2,3,4,5-tetrahydrodipicolinate + NADH + H+ (R04198, EC 1.17.1.8). Catalysed by 4-hydroxy-tetrahydrodipicolinate reductase: CAL15_18165. Alternatively: 2,3,4,5-Tetrahydrodipicolinate + NADP+ + H2O <=> (2S,4S)-4-Hydroxy-2,3,4,5-tetrahydrodipicolinate + NADPH + H+ (R04199, EC 1.17.1.8). Catalysed by 4-hydroxy-tetrahydrodipicolinate reductase: CAL15_18165.
5. 2,3,4,5-Tetrahydrodipicolinate => N-Succinyl-2-L-amino-6-oxoheptanedioate. Reaction R04365.
6. N-Succinyl-2-L-amino-6-oxoheptanedioate => N-Succinyl-LL-2,6-diaminoheptanedioate. N-Succinyl-LL-2,6-diaminoheptanedioate + 2-Oxoglutarate <=> N-Succinyl-2-L-amino-6-oxoheptanedioate + L-Glutamate (R04475, EC 2.6.1.17). Catalysed by acetylornithine/N-succinyldiaminopimelate aminotransferase: CAL15_00535, CAL15_14775; N-succinyldiaminopimelate aminotransferase: CAL15_09525.
7. N-Succinyl-LL-2,6-diaminoheptanedioate => LL-2,6-Diaminoheptanedioate. N-Succinyl-LL-2,6-diaminoheptanedioate + H2O <=> Succinate + LL-2,6-Diaminoheptanedioate (R02734, EC 3.5.1.18). Catalysed by succinyl-diaminopimelate desuccinylase: CAL15_09535.
8. LL-2,6-Diaminoheptanedioate <=> meso-2,6-Diaminoheptanedioate (R02735, EC 5.1.1.7). Catalysed by diaminopimelate epimerase: CAL15_22795.
9. meso-2,6-Diaminoheptanedioate => L-Lysine. meso-2,6-Diaminoheptanedioate <=> L-Lysine + CO2 (R00451, EC 4.1.1.20). Catalysed by diaminopimelate decarboxylase: CAL15_23370.

## Reaction sequence 3
1. Phosphoenolpyruvate + D-Erythrose 4-phosphate => 2-Dehydro-3-deoxy-D-arabino-heptonate 7-phosphate. Phosphoenolpyruvate + D-Erythrose 4-phosphate + H2O <=> 2-Dehydro-3-deoxy-D-arabino-heptonate 7-phosphate + Orthophosphate (R01826, EC 2.5.1.54). Catalysed by 3-deoxy-7-phosphoheptulonate synthase: CAL15_08570, CAL15_15080.
2. 2-Dehydro-3-deoxy-D-arabino-heptonate 7-phosphate => 3-Dehydroquinate. 2-Dehydro-3-deoxy-D-arabino-heptonate 7-phosphate <=> 3-Dehydroquinate + Orthophosphate (R03083, EC 4.2.3.4). Catalysed by 3-dehydroquinate synthase: CAL15_23345.
3. 3-Dehydroquinate => 3-Dehydroshikimate. 3-Dehydroquinate <=> 3-Dehydroshikimate + H2O (R03084, EC 4.2.1.10). Catalysed by 3-dehydroquinate dehydratase II: CAL15_01315, CAL15_20970.
4. 3-Dehydroshikimate => Shikimate. Shikimate + NADP+ <=> 3-Dehydroshikimate + NADPH + H+ (R02413, EC 1.1.1.25). Catalysed by shikimate dehydrogenase: CAL15_21000.
5. Shikimate => Shikimate 3-phosphate. ATP + Shikimate <=> ADP + Shikimate 3-phosphate (R02412, EC 2.7.1.71). Catalysed by shikimate kinase: CAL15_23350.
6. Shikimate 3-phosphate => 5-O-(1-Carboxyvinyl)-3-phosphoshikimate. Phosphoenolpyruvate + Shikimate 3-phosphate <=> Orthophosphate + 5-O-(1-Carboxyvinyl)-3-phosphoshikimate (R03460, EC 2.5.1.19). Catalysed by 3-phosphoshikimate 1-carboxyvinyltransferase: CAL15_15955.
7. 5-O-(1-Carboxyvinyl)-3-phosphoshikimate => Chorismate. 5-O-(1-Carboxyvinyl)-3-phosphoshikimate <=> Chorismate + Orthophosphate (R01714, EC 4.2.3.5). Catalysed by chorismate synthase: CAL15_09770.

## Reaction sequence 4
1. Chorismate => Anthranilate. Chorismate + Ammonia <=> Anthranilate + Pyruvate + H2O (R00985, EC 4.1.3.27). Catalysed by anthranilate synthase component I: CAL15_01850; anthranilate synthase component II: CAL15_01770. Alternatively: Chorismate + L-Glutamine <=> Anthranilate + Pyruvate + L-Glutamate (R00986, EC 4.1.3.27). Catalysed by anthranilate synthase component I: CAL15_01850; anthranilate synthase component II: CAL15_01770.
2. Anthranilate => N-(5-Phospho-D-ribosyl)anthranilate. N-(5-Phospho-D-ribosyl)anthranilate + Diphosphate <=> Anthranilate + 5-Phospho-alpha-D-ribose 1-diphosphate (R01073, EC 2.4.2.18). Catalysed by anthranilate phosphoribosyltransferase: CAL15_01765.
3. N-(5-Phospho-D-ribosyl)anthranilate <=> 1-(2-Carboxyphenylamino)-1-deoxy-D-ribulose 5-phosphate (R03509, EC 5.3.1.24). Catalysed by phosphoribosylanthranilate isomerase: CAL15_09725.
4. 1-(2-Carboxyphenylamino)-1-deoxy-D-ribulose 5-phosphate => Indoleglycerol phosphate. 1-(2-Carboxyphenylamino)-1-deoxy-D-ribulose 5-phosphate <=> Indoleglycerol phosphate + CO2 + H2O (R03508, EC 4.1.1.48). Catalysed by indole-3-glycerol phosphate synthase: trpC (CAL15_01760).
5. Indoleglycerol phosphate => L-Tryptophan. L-Serine + Indoleglycerol phosphate <=> L-Tryptophan + D-Glyceraldehyde 3-phosphate + H2O (R02722, EC 4.2.1.20). Catalysed by tryptophan synthase alpha chain: CAL15_16870; tryptophan synthase beta chain: CAL15_16875.

## Reaction sequence 5
1. L-Glutamate => N-Acetyl-L-glutamate. Acetyl-CoA + L-Glutamate <=> CoA + N-Acetyl-L-glutamate (R00259, EC 2.3.1.1). Catalysed by glutamate N-acetyltransferase / amino-acid N-acetyltransferase: CAL15_21195; amino-acid N-acetyltransferase: CAL15_11180.
2. N-Acetyl-L-glutamate => N-Acetyl-L-glutamate 5-phosphate. ATP + N-Acetyl-L-glutamate <=> ADP + N-Acetyl-L-glutamate 5-phosphate (R02649, EC 2.7.2.8). Catalysed by acetylglutamate kinase: CAL15_02415.
3. N-Acetyl-L-glutamate 5-phosphate => N-Acetyl-L-glutamate 5-semialdehyde. N-Acetyl-L-glutamate 5-semialdehyde + Orthophosphate + NADP+ <=> N-Acetyl-L-glutamate 5-phosphate + NADPH + H+ (R03443, EC 1.2.1.38). Catalysed by N-acetyl-gamma-glutamyl-phosphate reductase: CAL15_12965, CAL15_20815.
4. N-Acetyl-L-glutamate 5-semialdehyde => N-Acetylornithine. N-Acetylornithine + 2-Oxoglutarate <=> N-Acetyl-L-glutamate 5-semialdehyde + L-Glutamate (R02283, EC 2.6.1.11). Catalysed by acetylornithine/N-succinyldiaminopimelate aminotransferase: CAL15_00535, CAL15_14775.
5. N-Acetylornithine => L-Ornithine. N-Acetylornithine + H2O <=> Acetate + L-Ornithine (R00669, EC 3.5.1.16). Catalysed by acetylornithine deacetylase: CAL15_01275, CAL15_13460, CAL15_15335, CAL15_16880, CAL15_23160. Alternatively: N-Acetylornithine + L-Glutamate <=> L-Ornithine + N-Acetyl-L-glutamate (R02282, EC 2.3.1.35). Catalysed by glutamate N-acetyltransferase / amino-acid N-acetyltransferase: CAL15_21195.

## Reaction sequence 6
1. L-Aspartate => 4-Phospho-L-aspartate. Reaction R00480 (CAL15_11765), as in step 1 of reaction sequence 2.
2. 4-Phospho-L-aspartate => L-Aspartate 4-semialdehyde. Reaction R02291 (CAL15_09745), as in step 2 of reaction sequence 2.
3. L-Aspartate 4-semialdehyde => L-Homoserine. L-Homoserine + NAD+ <=> L-Aspartate 4-semialdehyde + NADH + H+ (R01773, EC 1.1.1.3). Catalysed by homoserine dehydrogenase: CAL15_15125. Alternatively: L-Homoserine + NADP+ <=> L-Aspartate 4-semialdehyde + NADPH + H+ (R01775, EC 1.1.1.3). Catalysed by homoserine dehydrogenase: CAL15_15125.
4. L-Homoserine => O-Phospho-L-homoserine. ATP + L-Homoserine <=> ADP + O-Phospho-L-homoserine (R01771, EC 2.7.1.39). Catalysed by homoserine kinase type II: CAL15_09805.
5. O-Phospho-L-homoserine => L-Threonine. O-Phospho-L-homoserine + H2O <=> L-Threonine + Orthophosphate (R01466, EC 4.2.3.1). Catalysed by threonine synthase: CAL15_15120, CAL15_17145.

## Reaction sequence 7
1. D-Fructose 6-phosphate + D-Glyceraldehyde 3-phosphate <=> D-Erythrose 4-phosphate + D-Xylulose 5-phosphate (R01067, EC 2.2.1.1). Catalysed by transketolase: CAL15_04500, CAL15_04505, CAL15_13760.
2. D-Erythrose 4-phosphate + D-Fructose 6-phosphate <=> Sedoheptulose 7-phosphate + D-Glyceraldehyde 3-phosphate. Sedoheptulose 7-phosphate + D-Glyceraldehyde 3-phosphate <=> D-Erythrose 4-phosphate + D-Fructose 6-phosphate (R08575, EC 2.2.1.2). Catalysed by transaldolase: CAL15_13430.
3. Sedoheptulose 7-phosphate + D-Glyceraldehyde 3-phosphate <=> D-Ribose 5-phosphate + D-Xylulose 5-phosphate (R01641, EC 2.2.1.1). Catalysed by transketolase: CAL15_04500, CAL15_04505, CAL15_13760.
4. D-Xylulose 5-phosphate <=> D-Ribulose 5-phosphate. D-Ribulose 5-phosphate <=> D-Xylulose 5-phosphate (R01529, EC 5.1.3.1). Catalysed by ribulose-phosphate 3-epimerase: CAL15_01860.
5. D-Ribulose 5-phosphate <=> D-Ribose 5-phosphate. D-Ribose 5-phosphate <=> D-Ribulose 5-phosphate (R01056, EC 5.3.1.6). Catalysed by ribose 5-phosphate isomerase A: CAL15_15560.

## Reaction sequence 8
1. 3-Phospho-D-glycerate <=> 3-Phosphonooxypyruvate. 3-Phospho-D-glycerate + NAD+ <=> 3-Phosphonooxypyruvate + NADH + H+ (R01513, EC 1.1.1.95). Catalysed by D-3-phosphoglycerate dehydrogenase / 2-oxoglutarate reductase: CAL15_21550, CAL15_21850, CAL15_24150.
2. 3-Phosphonooxypyruvate <=> O-Phospho-L-serine. O-Phospho-L-serine + 2-Oxoglutarate <=> 3-Phosphonooxypyruvate + L-Glutamate (R04173, EC 2.6.1.52). Catalysed by phosphoserine aminotransferase: CAL15_15975.
3. O-Phospho-L-serine => L-Serine. O-Phospho-L-serine + H2O <=> L-Serine + Orthophosphate (R00582, EC 3.1.3.3). Catalysed by phosphoserine phosphatase: CAL15_17135.

## Reaction sequence 9
1. Chorismate <=> Prephenate (R01715, EC 5.4.99.5). Catalysed by chorismate mutase / prephenate dehydratase: CAL15_15970.
2. Prephenate => Phenylpyruvate. Prephenate <=> Phenylpyruvate + H2O + CO2 (R01373, EC 4.2.1.51). Catalysed by chorismate mutase / prephenate dehydratase: CAL15_15970.
3. Phenylpyruvate => L-Phenylalanine. L-Phenylalanine + 2-Oxoglutarate <=> Phenylpyruvate + L-Glutamate (R00694, EC 2.6.1.1, 2.6.1.57, 2.6.1.9). Catalysed by aspartate aminotransferase: CAL15_18015, CAL15_24140; histidinol-phosphate aminotransferase: CAL15_00910, CAL15_10105, CAL15_15965; aromatic-amino-acid transaminase: CAL15_09455.

## Reaction sequence 10
1. Chorismate => Prephenate. Reaction R01715 (CAL15_15970), as in step 1 of reaction sequence 9.
2. Prephenate => 3-(4-Hydroxyphenyl)pyruvate. Prephenate + NAD+ <=> 3-(4-Hydroxyphenyl)pyruvate + CO2 + NADH + H+ (R01728, EC 1.3.1.12). Catalysed by prephenate dehydrogenase: CAL15_15960.
3. 3-(4-Hydroxyphenyl)pyruvate => L-Tyrosine. L-Tyrosine + 2-Oxoglutarate <=> 3-(4-Hydroxyphenyl)pyruvate + L-Glutamate (R00734, EC 2.6.1.1, 2.6.1.57, 2.6.1.9). Catalysed by aspartate aminotransferase: CAL15_18015, CAL15_24140; histidinol-phosphate aminotransferase: CAL15_00910, CAL15_10105, CAL15_15965; aromatic-amino-acid transaminase: CAL15_09455.

## Reaction sequence 11
1. Oxaloacetate + Acetyl-CoA => Citrate. Citrate + CoA <=> Acetyl-CoA + H2O + Oxaloacetate (R00351, EC 2.3.3.1, 2.3.3.5). Catalysed by citrate synthase: CAL15_01800, CAL15_16295, CAL15_19740, CAL15_21980; 2-methylcitrate synthase: CAL15_16345.
2. Citrate => Isocitrate. Citrate <=> cis-Aconitate + H2O (R01325, EC 4.2.1.3). Catalysed by aconitate hydratase 2 / 2-methylisocitrate dehydratase: CAL15_15540; aconitate hydratase A / 2-methylisocitrate dehydratase: CAL15_11215, CAL15_15575. Then: Isocitrate <=> cis-Aconitate + H2O (R01900, EC 4.2.1.3). Catalysed by aconitate hydratase 2 / 2-methylisocitrate dehydratase: CAL15_15540; aconitate hydratase A / 2-methylisocitrate dehydratase: CAL15_11215, CAL15_15575. Alternatively: Citrate <=> Isocitrate (R01324, EC 4.2.1.3). Catalysed by aconitate hydratase 2 / 2-methylisocitrate dehydratase: CAL15_15540; aconitate hydratase A / 2-methylisocitrate dehydratase: CAL15_11215, CAL15_15575.
3. Isocitrate => 2-Oxoglutarate. Isocitrate + NADP+ <=> Oxalosuccinate + NADPH + H+ (R01899, EC 1.1.1.42). Catalysed by isocitrate dehydrogenase: CAL15_17875, CAL15_17880. Then: Oxalosuccinate <=> 2-Oxoglutarate + CO2 (R00268, EC 1.1.1.42). Catalysed by isocitrate dehydrogenase: CAL15_17875, CAL15_17880. Alternatively: Isocitrate + NADP+ <=> 2-Oxoglutarate + CO2 + NADPH + H+ (R00267, EC 1.1.1.42). Catalysed by isocitrate dehydrogenase: CAL15_17875, CAL15_17880.

## Reaction sequence 12
1. Carbamoyl phosphate + L-Ornithine => L-Citrulline. Carbamoyl phosphate + L-Ornithine <=> Orthophosphate + L-Citrulline (R01398, EC 2.1.3.3). Catalysed by ornithine carbamoyltransferase: CAL15_14780.
2. L-Citrulline + L-Aspartate => N-(L-Arginino)succinate. ATP + L-Citrulline + L-Aspartate <=> AMP + Diphosphate + N-(L-Arginino)succinate (R01954, EC 6.3.4.5). Catalysed by argininosuccinate synthase: CAL15_14790.
3. N-(L-Arginino)succinate => L-Arginine + Fumarate. N-(L-Arginino)succinate <=> Fumarate + L-Arginine (R01086, EC 4.3.2.1). Catalysed by argininosuccinate lyase: CAL15_08290, CAL15_12265.

## Reaction sequence 13 (genes listed for only part of it)
1. Pyruvate => (R)-2-Methylmalate. Reaction R07399.
2. (R)-2-Methylmalate => 2-Methylmaleate. (R)-2-Methylmalate <=> 2-Methylmaleate + H2O (R03896, EC 4.2.1.35). Catalysed by 3-isopropylmalate/(R)-2-methylmalate dehydratase large subunit: CAL15_01565, CAL15_09760, CAL15_20895, CAL15_22760; 3-isopropylmalate/(R)-2-methylmalate dehydratase small subunit: CAL15_09755, CAL15_20890, CAL15_22755.
3. 2-Methylmaleate => D-erythro-3-Methylmalate. 2-Methylmaleate + H2O <=> D-erythro-3-Methylmalate (R03898, EC 4.2.1.35). Catalysed by 3-isopropylmalate/(R)-2-methylmalate dehydratase large subunit: CAL15_01565, CAL15_09760, CAL15_20895, CAL15_22760; 3-isopropylmalate/(R)-2-methylmalate dehydratase small subunit: CAL15_09755, CAL15_20890, CAL15_22755.
4. D-erythro-3-Methylmalate => 2-Oxobutanoate. 2-Oxobutanoate + CO2 + NADH + H+ <=> D-erythro-3-Methylmalate + NAD+ (R00994, EC 1.1.1.85). Catalysed by 3-isopropylmalate dehydrogenase: CAL15_09750.

## Further reactions
* L-Homoserine => O-Succinyl-L-homoserine. Succinyl-CoA + L-Homoserine <=> CoA + O-Succinyl-L-homoserine (R01777, EC 2.3.1.46). Catalysed by homoserine O-acetyltransferase/O-succinyltransferase: CAL15_02290.
* N-Acetyl-L-citrulline => L-Citrulline. N-Acetyl-L-citrulline + H2O <=> Acetate + L-Citrulline (R09107, EC 3.5.1.16). Catalysed by acetylornithine deacetylase: CAL15_01275, CAL15_13460, CAL15_15335, CAL15_16880, CAL15_23160.
* 3-Phospho-D-glycerate <=> 2-Phospho-D-glycerate. 2-Phospho-D-glycerate <=> 3-Phospho-D-glycerate (R01518, EC 5.4.2.11). Catalysed by 2,3-bisphosphoglycerate-dependent phosphoglycerate mutase: gpmA (CAL15_22350); 2,3-bisphosphoglycerate-dependent phosphoglycerate mutase: CAL15_13405.
* Phosphoenolpyruvate => Pyruvate. ATP + Pyruvate <=> ADP + Phosphoenolpyruvate (R00200, EC 2.7.1.40). Catalysed by pyruvate kinase: CAL15_19525.
* L-Threonine => 2-Oxobutanoate. L-Threonine <=> 2-Oxobutanoate + Ammonia (R00996, EC 4.3.1.19). Catalysed by threonine dehydratase: CAL15_02560, CAL15_17505, CAL15_23170.
* S-Adenosyl-L-homocysteine => S-Ribosyl-L-homocysteine. S-Adenosyl-L-homocysteine + H2O <=> S-Ribosyl-L-homocysteine + Adenine (R00194, EC 3.2.2.9). Catalysed by adenosylhomocysteine nucleosidase: CAL15_22605.
* L-Arginine => L-Ornithine + Urea. L-Arginine + H2O <=> L-Ornithine + Urea (R00551, EC 3.5.3.1). Catalysed by arginase: CAL15_03920.
* D-Fructose 1,6-bisphosphate <=> D-Glyceraldehyde 3-phosphate. D-Fructose 1,6-bisphosphate <=> Glycerone phosphate + D-Glyceraldehyde 3-phosphate (R01068, EC 4.1.2.13). Catalysed by fructose-bisphosphate aldolase, class II: CAL15_13640.
* L-Glutamate => L-Glutamyl 5-phosphate. ATP + L-Glutamate <=> ADP + L-Glutamyl 5-phosphate (R00239, EC 2.7.2.11). Catalysed by glutamate 5-kinase: CAL15_22290.
* Prephenate => L-Arogenate. Oxaloacetate + L-Arogenate <=> L-Aspartate + Prephenate (R01731, EC 2.6.1.57). Catalysed by aromatic-amino-acid transaminase: CAL15_09455.
* L-Arogenate => L-Phenylalanine. L-Arogenate <=> L-Phenylalanine + H2O + CO2 (R00691, EC 4.2.1.51). Catalysed by chorismate mutase / prephenate dehydratase: CAL15_15970.
* L-Serine => O-Acetyl-L-serine. L-Serine + Acetyl-CoA <=> O-Acetyl-L-serine + CoA (R00586, EC 2.3.1.30). Catalysed by serine O-acetyltransferase: CAL15_11420.
* D-Ribose 5-phosphate => 5-Phospho-alpha-D-ribose 1-diphosphate. ATP + D-Ribose 5-phosphate <=> AMP + 5-Phospho-alpha-D-ribose 1-diphosphate (R01049, EC 2.7.6.1). Catalysed by ribose-phosphate pyrophosphokinase: CAL15_04480.
* 5-Phospho-alpha-D-ribose 1-diphosphate => 1-(5-Phospho-D-ribosyl)-ATP. 1-(5-Phospho-D-ribosyl)-ATP + Diphosphate <=> ATP + 5-Phospho-alpha-D-ribose 1-diphosphate (R01071, EC 2.4.2.17). Catalysed by ATP phosphoribosyltransferase regulatory subunit: CAL15_10080.
* Phosphoribosyl-AMP => 5-(5-Phospho-D-ribosylaminoformimino)-1-(5-phosphoribosyl)-imidazole-4-carboxamide. Phosphoribosyl-AMP + H2O <=> 5-(5-Phospho-D-ribosylaminoformimino)-1-(5-phosphoribosyl)-imidazole-4-carboxamide (R04037, EC 3.5.4.19). Catalysed by phosphoribosyl-AMP cyclohydrolase: hisI (CAL15_00885).
* 5-(5-Phospho-D-ribosylaminoformimino)-1-(5-phosphoribosyl)-imidazole-4-carboxamide <=> N-(5'-Phospho-D-1'-ribulosylformimino)-5-amino-1-(5''-phospho-D-ribosyl)-4-imidazolecarboxamide (R04640, EC 5.3.1.16). Catalysed by phosphoribosylformimino-5-aminoimidazole carboxamide ribotide isomerase: CAL15_00895.
* 3-(Imidazol-4-yl)-2-oxopropyl phosphate => L-Histidinol phosphate. L-Histidinol phosphate + 2-Oxoglutarate <=> 3-(Imidazol-4-yl)-2-oxopropyl phosphate + L-Glutamate (R03243, EC 2.6.1.9). Catalysed by histidinol-phosphate aminotransferase: CAL15_00910, CAL15_10105, CAL15_15965.
* L-Aspartate 4-semialdehyde => L-2,4-Diaminobutanoate. L-Glutamate + L-Aspartate 4-semialdehyde <=> 2-Oxoglutarate + L-2,4-Diaminobutanoate (R06977, EC 2.6.1.76). Catalysed by diaminobutyrate-2-oxoglutarate transaminase: CAL15_10355.
* 3-Methyl-2-oxobutanoic acid => alpha-Isopropylmalate. alpha-Isopropylmalate + CoA <=> Acetyl-CoA + 3-Methyl-2-oxobutanoic acid + H2O (R01213, EC 2.3.3.13). Catalysed by 2-isopropylmalate synthase: CAL15_00645.
* alpha-Isopropylmalate => (2R,3S)-3-Isopropylmalate. (2R,3S)-3-Isopropylmalate <=> alpha-Isopropylmalate (R10170, EC 4.2.1.33). Catalysed by 3-isopropylmalate/(R)-2-methylmalate dehydratase large subunit: CAL15_01565, CAL15_09760, CAL15_20895, CAL15_22760; 3-isopropylmalate/(R)-2-methylmalate dehydratase small subunit: CAL15_09755, CAL15_20890, CAL15_22755.
* (2R,3S)-3-Isopropylmalate => 4-Methyl-2-oxopentanoate. (2R,3S)-3-Isopropylmalate + NAD+ <=> 4-Methyl-2-oxopentanoate + CO2 + NADH + H+ (R10052, EC 1.1.1.85). Catalysed by 3-isopropylmalate dehydrogenase: CAL15_09750.
* L-Aspartate <=> Oxaloacetate. L-Aspartate + 2-Oxoglutarate <=> Oxaloacetate + L-Glutamate (R00355, EC 2.6.1.1). Catalysed by aspartate aminotransferase: CAL15_18015, CAL15_24140.
* L-Aspartate => L-Alanine. L-Aspartate <=> L-Alanine + CO2 (R00397, EC 4.1.1.12). Catalysed by aspartate 4-decarboxylase: CAL15_04880.
* L-Aspartate => L-Asparagine. ATP + L-Aspartate + L-Glutamine + H2O <=> AMP + Diphosphate + L-Asparagine + L-Glutamate (R00578, EC 6.3.5.4). Catalysed by asparagine synthase (glutamine-hydrolysing): CAL15_04245.
* L-Glutamine => L-Glutamate. 2 L-Glutamate + NADP+ <=> L-Glutamine + 2-Oxoglutarate + NADPH + H+ (R00114, EC 1.4.1.13). Catalysed by glutamate synthase (NADPH) large chain: CAL15_00995; glutamate synthase (NADPH) small chain: gltD (CAL15_00990).
* L-Threonine <=> Glycine. L-Threonine <=> Glycine + Acetaldehyde (R00751, EC 4.1.2.48). Catalysed by threonine aldolase: CAL15_09220, CAL15_16560.
* Glycine <=> L-Serine. 5,10-Methylenetetrahydrofolate + Glycine + H2O <=> Tetrahydrofolate + L-Serine (R00945, EC 2.1.2.1). Catalysed by glycine hydroxymethyltransferase: glyA (CAL15_20760).
* L-Serine => Pyruvate. L-Serine <=> Pyruvate + Ammonia (R00220, EC 4.3.1.17, 4.3.1.19). Catalysed by L-serine dehydratase: CAL15_10405; threonine dehydratase: CAL15_02560, CAL15_17505, CAL15_23170.
* 2-Oxoglutarate <=> L-Glutamate. L-Alanine + 2-Oxoglutarate <=> Pyruvate + L-Glutamate (R00258, EC 2.6.1.2). Catalysed by alanine-synthesizing transaminase: CAL15_17365.
* L-Histidinol => L-Histidine. L-Histidinol + 2 NAD+ + H2O <=> L-Histidine + 2 NADH + 2 H+ (R01158, EC 1.1.1.23). Catalysed by histidinol dehydrogenase: CAL15_00915.
* L-Leucine <=> 4-Methyl-2-oxopentanoate. L-Leucine + 2-Oxoglutarate <=> 4-Methyl-2-oxopentanoate + L-Glutamate (R01090, EC 2.6.1.42). Catalysed by branched-chain amino acid aminotransferase: CAL15_22105.

This pathway is Biosynthesis of amino acids - Bordetella genomosp. 13.
KEGG pathway bgm01230
Class: Pathway map

This map presents a modular architecture of the biosynthesis pathways of twenty amino acids, which may be viewed as consisting of the core part and its extensions. The core part is the KEGG module for conversion of three-carbon compounds from glyceraldehyde-3P to pyruvate, together with the pathways around serine and glycine. This KEGG module is the most conserved one in the KEGG MODULE database and is found in almost all the completely sequenced genomes. The extensions are the pathways containing the reaction modules RM001, RM033, RM032, and RM002 for biosynthesis of branched-chain amino acids (left) and basic amino acids (bottom), and the pathways for biosynthesis of histidine and aromatic amino acids (top right). It is interesting to note that the so-called essential amino acids that cannot be synthesized in human and other organisms generally appear in these extensions. Furthermore, the bottom extension of basic amino acids appears to be most divergent containing multiple pathways for lysine biosynthesis and multiple gene sets for arginine biosynthesis.

## Modules complete in this genome
* Valine/isoleucine biosynthesis, pyruvate => valine / 2-oxobutanoate => isoleucine (M00019)
* Serine biosynthesis, glycerate-3P => serine (M00020)
* Shikimate pathway, phosphoenolpyruvate + erythrose-4P => chorismate (M00022)
* Tryptophan biosynthesis, chorismate => tryptophan (M00023)
* Phenylalanine biosynthesis, chorismate => phenylpyruvate => phenylalanine (M00024)
* Tyrosine biosynthesis, chorismate => HPP => tyrosine (M00025)
* Histidine biosynthesis, PRPP => histidine (M00026)
* Ornithine biosynthesis, glutamate => ornithine (M00028)
* Ectoine biosynthesis, aspartate => ectoine (M00033)
* Citrate cycle, first carbon oxidation, oxaloacetate => 2-oxoglutarate (M00010)
* Glycolysis, core module involving three-carbon compounds (M00002)
* PRPP biosynthesis, ribose-5P => PRPP (M00005)
* Pentose phosphate pathway, non-oxidative phase, fructose-6P => ribose-5P (M00007)
* Proline biosynthesis, glutamate => proline (M00015)
* Lysine biosynthesis, succinyl-DAP pathway, aspartate => lysine (M00016)
* Threonine biosynthesis, aspartate => homoserine => threonine (M00018)
* Isoleucine biosynthesis, threonine => 2-oxobutanoate => isoleucine (M00570)
* Leucine biosynthesis, 2-oxoisovalerate => 2-oxoisocaproate (M00432)
* Arginine biosynthesis, ornithine => arginine (M00844)
